Pathway: Metabolic pathways - Lactococcus lactis subsp. lactis Il1403 (part 2 of 5)
KEGG pathway lla01100
Organism: Lactococcus lactis subsp. lactis Il1403 (Prokaryotes > Bacteria > Bacilli > Lactococcus)
The steps and any description are KEGG's general ones. This genome's genes are matched to them by orthology.

Citrate cycle, first carbon oxidation, oxaloacetate => 2-oxoglutarate (module M00010, complete in this genome):
(2) Citrate <=> Isocitrate. Citrate <=> cis-Aconitate + H2O (R01325, EC 4.2.1.3). Catalysed by aconitate hydratase A / 2-methylisocitrate dehydratase: citB (L68478). Then: Isocitrate <=> cis-Aconitate + H2O (R01900, EC 4.2.1.3). Catalysed by aconitate hydratase A / 2-methylisocitrate dehydratase: citB. Alternatively: Citrate <=> Isocitrate (R01324, EC 4.2.1.3). Catalysed by aconitate hydratase A / 2-methylisocitrate dehydratase: citB.
(3) Isocitrate <=> 2-Oxoglutarate. Isocitrate + NADP+ <=> Oxalosuccinate + NADPH + H+ (R01899, EC 1.1.1.42). Catalysed by isocitrate dehydrogenase: icd (L71075). Then: Oxalosuccinate <=> 2-Oxoglutarate + CO2 (R00268, EC 1.1.1.42). Catalysed by isocitrate dehydrogenase: icd. Alternatively: Isocitrate + NADP+ <=> 2-Oxoglutarate + CO2 + NADPH + H+ (R00267, EC 1.1.1.42). Catalysed by isocitrate dehydrogenase: icd.

UDP-MurNAc biosynthesis, Fru-6P => UDP-MurNAc (module M00995, complete in this genome):
(1) D-Fructose 6-phosphate <=> D-Glucosamine 6-phosphate. L-Glutamine + D-Fructose 6-phosphate <=> L-Glutamate + D-Glucosamine 6-phosphate (R00768, EC 2.6.1.16). Catalysed by glutamine---fructose-6-phosphate transaminase (isomerizing): glmS (L33556).
(2) D-Glucosamine 6-phosphate <=> alpha-D-Glucosamine 1-phosphate. alpha-D-Glucosamine 1-phosphate <=> D-Glucosamine 6-phosphate (R02060, EC 5.4.2.10). Catalysed by phosphoglucosamine mutase: femD (L35068).
(3) alpha-D-Glucosamine 1-phosphate <=> N-Acetyl-alpha-D-glucosamine 1-phosphate. Acetyl-CoA + alpha-D-Glucosamine 1-phosphate <=> CoA + N-Acetyl-alpha-D-glucosamine 1-phosphate (R05332, EC 2.3.1.157). Catalysed by bifunctional UDP-N-acetylglucosamine pyrophosphorylase / glucosamine-1-phosphate N-acetyltransferase: glmU (L134450).
(4) N-Acetyl-alpha-D-glucosamine 1-phosphate <=> UDP-N-acetyl-alpha-D-glucosamine. UTP + N-Acetyl-alpha-D-glucosamine 1-phosphate <=> Diphosphate + UDP-N-acetyl-alpha-D-glucosamine (R00416, EC 2.7.7.23). Catalysed by bifunctional UDP-N-acetylglucosamine pyrophosphorylase / glucosamine-1-phosphate N-acetyltransferase: glmU.
(5) UDP-N-acetyl-alpha-D-glucosamine <=> UDP-N-acetyl-3-(1-carboxyvinyl)-D-glucosamine. Phosphoenolpyruvate + UDP-N-acetyl-alpha-D-glucosamine <=> UDP-N-acetyl-3-(1-carboxyvinyl)-D-glucosamine + Orthophosphate (R00660, EC 2.5.1.7). Catalysed by UDP-N-acetylglucosamine 1-carboxyvinyltransferase: murA1 (L113067), murA2 (L134243).
(6) UDP-N-acetyl-3-(1-carboxyvinyl)-D-glucosamine <=> UDP-N-acetylmuramate. UDP-N-acetylmuramate + NAD+ <=> UDP-N-acetyl-3-(1-carboxyvinyl)-D-glucosamine + NADH + H+ (R03191, EC 1.3.1.98). Catalysed by UDP-N-acetylmuramate dehydrogenase: murB (L173881). Alternatively: UDP-N-acetylmuramate + NADP+ <=> UDP-N-acetyl-3-(1-carboxyvinyl)-D-glucosamine + NADPH + H+ (R03192, EC 1.3.1.98). Catalysed by UDP-N-acetylmuramate dehydrogenase: murB.

Tryptophan biosynthesis, chorismate => tryptophan (module M00023, complete in this genome):
(1) Chorismate <=> Anthranilate. Chorismate + Ammonia <=> Anthranilate + Pyruvate + H2O (R00985, EC 4.1.3.27). Catalysed by anthranilate synthase component I: trpE (L0054); anthranilate synthase component II: trpG (L0053). Alternatively: Chorismate + L-Glutamine <=> Anthranilate + Pyruvate + L-Glutamate (R00986, EC 4.1.3.27). Catalysed by anthranilate synthase component I: trpE; anthranilate synthase component II: trpG.
(2) Anthranilate <=> N-(5-Phospho-D-ribosyl)anthranilate. N-(5-Phospho-D-ribosyl)anthranilate + Diphosphate <=> Anthranilate + 5-Phospho-alpha-D-ribose 1-diphosphate (R01073, EC 2.4.2.18). Catalysed by anthranilate phosphoribosyltransferase: trpD (L0052).
(3) N-(5-Phospho-D-ribosyl)anthranilate <=> 1-(2-Carboxyphenylamino)-1-deoxy-D-ribulose 5-phosphate (R03509, EC 5.3.1.24). Catalysed by phosphoribosylanthranilate isomerase: trpF (L0050).
(4) 1-(2-Carboxyphenylamino)-1-deoxy-D-ribulose 5-phosphate <=> Indoleglycerol phosphate. 1-(2-Carboxyphenylamino)-1-deoxy-D-ribulose 5-phosphate <=> Indoleglycerol phosphate + CO2 + H2O (R03508, EC 4.1.1.48). Catalysed by indole-3-glycerol phosphate synthase: trpC (L0051).
(5) Indoleglycerol phosphate <=> L-Tryptophan. L-Serine + Indoleglycerol phosphate <=> L-Tryptophan + D-Glyceraldehyde 3-phosphate + H2O (R02722, EC 4.2.1.20). Catalysed by tryptophan synthase alpha chain: trpA (L0048); tryptophan synthase beta chain: trpB (L0049).

Ornithine biosynthesis, glutamate => ornithine (module M00028, complete in this genome):
(1) L-Glutamate <=> N-Acetyl-L-glutamate. Acetyl-CoA + L-Glutamate <=> CoA + N-Acetyl-L-glutamate (R00259, EC 2.3.1.1). Catalysed by glutamate N-acetyltransferase / amino-acid N-acetyltransferase: argJ (L0105).
(2) N-Acetyl-L-glutamate <=> N-Acetyl-L-glutamate 5-phosphate. ATP + N-Acetyl-L-glutamate <=> ADP + N-Acetyl-L-glutamate 5-phosphate (R02649, EC 2.7.2.8). Catalysed by acetylglutamate kinase: argB (L0107).
(3) N-Acetyl-L-glutamate 5-phosphate <=> N-Acetyl-L-glutamate 5-semialdehyde. N-Acetyl-L-glutamate 5-semialdehyde + Orthophosphate + NADP+ <=> N-Acetyl-L-glutamate 5-phosphate + NADPH + H+ (R03443, EC 1.2.1.38). Catalysed by N-acetyl-gamma-glutamyl-phosphate reductase: argC (L0104).
(4) N-Acetyl-L-glutamate 5-semialdehyde <=> N-Acetylornithine. N-Acetylornithine + 2-Oxoglutarate <=> N-Acetyl-L-glutamate 5-semialdehyde + L-Glutamate (R02283, EC 2.6.1.11). Catalysed by acetylornithine/N-succinyldiaminopimelate aminotransferase: argD (L0106).
(5) N-Acetylornithine <=> L-Ornithine. N-Acetylornithine + H2O <=> Acetate + L-Ornithine (R00669, EC 3.5.1.16). Catalysed by acetylornithine deacetylase: argE (L0115). Alternatively: N-Acetylornithine + L-Glutamate <=> L-Ornithine + N-Acetyl-L-glutamate (R02282, EC 2.3.1.35). Catalysed by glutamate N-acetyltransferase / amino-acid N-acetyltransferase: argJ.

Glucuronate degradation, glucuronate => pyruvate + glyceraldehyde-3P (module M00061, complete in this genome):
(1) D-Glucuronate <=> D-Fructuronate (R01482, EC 5.3.1.12). Catalysed by glucuronate isomerase: uxaC (L0019).
(2) D-Fructuronate <=> D-Mannonate. D-Mannonate + NAD+ <=> D-Fructuronate + NADH + H+ (R02454, EC 1.1.1.57). Catalysed by fructuronate reductase: uxuB (L0241).
(3) D-Mannonate <=> 2-Dehydro-3-deoxy-D-gluconate. D-Mannonate <=> 2-Dehydro-3-deoxy-D-gluconate + H2O (R05606, EC 4.2.1.8). Catalysed by mannonate dehydratase: uxuA (L0020).
(4) 2-Dehydro-3-deoxy-D-gluconate <=> 2-Dehydro-3-deoxy-6-phospho-D-gluconate. ATP + 2-Dehydro-3-deoxy-D-gluconate <=> ADP + 2-Dehydro-3-deoxy-6-phospho-D-gluconate (R01541, EC 2.7.1.45). Catalysed by 2-dehydro-3-deoxygluconokinase: kdgK (L0021).
(5) 2-Dehydro-3-deoxy-6-phospho-D-gluconate <=> Pyruvate + D-Glyceraldehyde 3-phosphate. 2-Dehydro-3-deoxy-6-phospho-D-gluconate <=> D-Glyceraldehyde 3-phosphate + Pyruvate (R05605, EC 4.1.2.14). Catalysed by 2-dehydro-3-deoxyphosphogluconate aldolase / (4S)-4-hydroxy-2-oxoglutarate aldolase: kdgA (L0022).

Pentose phosphate pathway, oxidative phase, glucose-6P => ribulose-5P (module M00006, complete in this genome):
(1) beta-D-Glucose 6-phosphate <=> D-Glucono-1,5-lactone 6-phosphate. beta-D-Glucose 6-phosphate + NADP+ <=> D-Glucono-1,5-lactone 6-phosphate + NADPH + H+ (R02736, EC 1.1.1.363, 1.1.1.49). Catalysed by glucose-6-phosphate 1-dehydrogenase: zwf (L0044). Alternatively: beta-D-Glucose 6-phosphate + NAD+ <=> D-Glucono-1,5-lactone 6-phosphate + NADH + H+ (R10907, EC 1.1.1.363). Catalysed by glucose-6-phosphate 1-dehydrogenase: zwf.
(2) D-Glucono-1,5-lactone 6-phosphate <=> 6-Phospho-D-gluconate. D-Glucono-1,5-lactone 6-phosphate + H2O <=> 6-Phospho-D-gluconate (R02035, EC 3.1.1.31). Catalysed by 6-phosphogluconolactonase: ywcC (L11851).
(3) 6-Phospho-D-gluconate <=> D-Ribulose 5-phosphate. 6-Phospho-D-gluconate + NADP+ <=> D-Ribulose 5-phosphate + CO2 + NADPH + H+ (R01528, EC 1.1.1.44). Catalysed by 6-phosphogluconate dehydrogenase: gnd (L0046), gntZ (L53699). Alternatively: 6-Phospho-D-gluconate + NAD+ <=> D-Ribulose 5-phosphate + CO2 + NADH + H+ (R10221, EC 1.1.1.343). Catalysed by 6-phosphogluconate dehydrogenase: gnd, gntZ.

C1-unit interconversion, prokaryotes (module M00140, complete in this genome):
(1) Tetrahydrofolate <=> 5,10-Methylenetetrahydrofolate. 5,10-Methylenetetrahydrofolate + Glycine + H2O <=> Tetrahydrofolate + L-Serine (R00945, EC 2.1.2.1). Catalysed by glycine hydroxymethyltransferase: glyA (L0082).
(2) 5,10-Methylenetetrahydrofolate <=> 5,10-Methenyltetrahydrofolate. 5,10-Methylenetetrahydrofolate + NADP+ <=> 5,10-Methenyltetrahydrofolate + NADPH (R01220, EC 1.5.1.5). Catalysed by methylenetetrahydrofolate dehydrogenase (NADP+) / methenyltetrahydrofolate cyclohydrolase: folD (L76582).
(3) 5,10-Methenyltetrahydrofolate <=> 10-Formyltetrahydrofolate. 5,10-Methenyltetrahydrofolate + H2O <=> 10-Formyltetrahydrofolate + H+ (R01655, EC 3.5.4.9). Catalysed by methylenetetrahydrofolate dehydrogenase (NADP+) / methenyltetrahydrofolate cyclohydrolase: folD.
(4) 10-Formyltetrahydrofolate <=> Tetrahydrofolate. Tetrahydrofolate + Formate + ATP <=> ADP + Orthophosphate + 10-Formyltetrahydrofolate (R00943, EC 6.3.4.3). Catalysed by formate--tetrahydrofolate ligase: fhs (L159505).

Coenzyme A biosynthesis, pantothenate => CoA (module M00120, complete in this genome):
(1) Pantothenate <=> D-4'-Phosphopantothenate. ATP + Pantothenate <=> ADP + D-4'-Phosphopantothenate (R03018, EC 2.7.1.33). Catalysed by type I pantothenate kinase: coaA (L66222).
(2) D-4'-Phosphopantothenate <=> (R)-4'-Phosphopantothenoyl-L-cysteine. CTP + D-4'-Phosphopantothenate + L-Cysteine <=> CMP + Diphosphate + (R)-4'-Phosphopantothenoyl-L-cysteine (R04231, EC 6.3.2.5). Catalysed by phosphopantothenate---cysteine ligase (CTP): dfpB (L167675).
(3) (R)-4'-Phosphopantothenoyl-L-cysteine <=> Pantetheine 4'-phosphate. (R)-4'-Phosphopantothenoyl-L-cysteine <=> Pantetheine 4'-phosphate + CO2 (R03269, EC 4.1.1.36). Catalysed by phosphopantothenoylcysteine decarboxylase: dfpA (L166912).
(4) Pantetheine 4'-phosphate <=> Dephospho-CoA. ATP + Pantetheine 4'-phosphate <=> Diphosphate + Dephospho-CoA (R03035, EC 2.7.7.3). Catalysed by pantetheine-phosphate adenylyltransferase: kdtB (L21952).
(5) Dephospho-CoA <=> CoA. ATP + Dephospho-CoA <=> ADP + CoA (R00130, EC 2.7.1.24). Catalysed by dephospho-CoA kinase: yggA (L59930).

Galactose degradation, Leloir pathway, galactose => alpha-D-glucose-1P (module M00632, complete in this genome):
(1) D-Galactose <=> alpha-D-Galactose (R10619, EC 5.1.3.3). Catalysed by aldose 1-epimerase: galM (L0029), xylM (L0232).
(2) alpha-D-Galactose <=> alpha-D-Galactose 1-phosphate. ATP + alpha-D-Galactose <=> ADP + alpha-D-Galactose 1-phosphate (R01092, EC 2.7.1.6). Catalysed by galactokinase: galK (L0028).
(3) alpha-D-Galactose 1-phosphate + UDP-glucose <=> UDP-alpha-D-galactose + D-Glucose 1-phosphate. UDP-glucose + alpha-D-Galactose 1-phosphate <=> D-Glucose 1-phosphate + UDP-alpha-D-galactose (R00955, EC 2.7.7.12). Catalysed by UDPglucose--hexose-1-phosphate uridylyltransferase: galT (L0027).
(4) UDP-alpha-D-galactose <=> UDP-glucose. UDP-glucose <=> UDP-alpha-D-galactose (R00291, EC 5.1.3.2). Catalysed by UDP-glucose 4-epimerase: galE (L0024), ycbD (L12335).

Fatty acid biosynthesis, initiation (module M00082, complete in this genome):
(1) Acetyl-CoA <=> Malonyl-CoA. ATP + Acetyl-CoA + HCO3- <=> ADP + Orthophosphate + Malonyl-CoA (R00742, EC 6.4.1.2). Catalysed by acetyl-CoA carboxylase, biotin carboxylase subunit: accC (L0189); acetyl-CoA carboxylase carboxyl transferase subunit alpha: accA (L0190); acetyl-CoA carboxylase carboxyl transferase subunit beta: accD (L0180); acetyl-CoA carboxylase biotin carboxyl carrier protein: accB (L0187).
(2) Malonyl-CoA <=> Malonyl-[acyl-carrier protein]. Malonyl-CoA + Acyl-carrier protein <=> CoA + Malonyl-[acyl-carrier protein] (R01626, EC 2.3.1.39). Catalysed by [acyl-carrier-protein] S-malonyltransferase: fabD (L0184).
(3) From the substrate of step 1: Acetyl-CoA <=> Acetyl-[acyl-carrier protein]. Reaction R01624. No gene is listed for this step.
(4) Acetyl-[acyl-carrier protein] + Malonyl-[acyl-carrier protein] <=> Acetoacetyl-[acp]. Reaction R04355 (fabF), as in step 1 of module M00083.
* Alternative to steps 3-4: Acetyl-CoA + Malonyl-[acyl-carrier protein] <=> Acetoacetyl-[acp]. Acetyl-CoA + Malonyl-[acyl-carrier protein] <=> Acetoacetyl-[acp] + CoA + CO2 (R10707, EC 2.3.1.180). Catalysed by 3-oxoacyl-[acyl-carrier-protein] synthase III: fabH (L0182).

Pyruvate oxidation, pyruvate => acetyl-CoA (module M00307, complete in this genome):
(1) Pyruvate + Thiamin diphosphate => 2-(alpha-Hydroxyethyl)thiamine diphosphate. Pyruvate + Thiamin diphosphate <=> 2-(alpha-Hydroxyethyl)thiamine diphosphate + CO2 (R00014, EC 1.2.4.1, 2.2.1.6). Catalysed by pyruvate dehydrogenase E1 component subunit alpha: pdhA (L0033); pyruvate dehydrogenase E1 component subunit beta: pdhB (L0034); acetolactate synthase I/II/III large subunit: ilvB, als; acetolactate synthase I/III small subunit: ilvN.
(2) 2-(alpha-Hydroxyethyl)thiamine diphosphate + Enzyme N6-(lipoyl)lysine <=> [Dihydrolipoyllysine-residue acetyltransferase] S-acetyldihydrolipoyllysine + Thiamin diphosphate (R03270, EC 1.2.4.1). Catalysed by pyruvate dehydrogenase E1 component subunit alpha: pdhA; pyruvate dehydrogenase E1 component subunit beta: pdhB.
(3) [Dihydrolipoyllysine-residue acetyltransferase] S-acetyldihydrolipoyllysine => Acetyl-CoA + Enzyme N6-(dihydrolipoyl)lysine. Acetyl-CoA + Enzyme N6-(dihydrolipoyl)lysine <=> CoA + [Dihydrolipoyllysine-residue acetyltransferase] S-acetyldihydrolipoyllysine (R02569, EC 2.3.1.12). Catalysed by pyruvate dehydrogenase E2 component (dihydrolipoyllysine-residue acetyltransferase): pdhC (L0035).
* Alternative to steps 1-3: Pyruvate <=> Acetyl-CoA. Pyruvate + CoA + NAD+ <=> Acetyl-CoA + CO2 + NADH + H+ (R00209, EC 1.2.1.104). Catalysed by pyruvate dehydrogenase E1 component subunit alpha: pdhA; pyruvate dehydrogenase E1 component subunit beta: pdhB; dihydrolipoyl dehydrogenase: pdhD (L0036); pyruvate dehydrogenase E2 component (dihydrolipoyllysine-residue acetyltransferase): pdhC. Alternatively: 2 Reduced ferredoxin + Acetyl-CoA + CO2 + 2 H+ <=> 2 Oxidized ferredoxin + Pyruvate + CoA (R01196, EC 1.2.7.1). Catalysed by pyruvate-ferredoxin/flavodoxin oxidoreductase: nifJ (L29321). Alternatively: Pyruvate + CoA + Oxidized flavodoxin <=> Acetyl-CoA + CO2 + Reduced flavodoxin (R10866, EC 1.2.8.1). Catalysed by pyruvate-ferredoxin/flavodoxin oxidoreductase: nifJ.
(4) Enzyme N6-(dihydrolipoyl)lysine <=> Enzyme N6-(lipoyl)lysine. Enzyme N6-(dihydrolipoyl)lysine + NAD+ <=> Enzyme N6-(lipoyl)lysine + NADH + H+ (R07618, EC 1.8.1.4). Catalysed by dihydrolipoyl dehydrogenase: pdhD.

dTDP-L-Rha biosynthesis, Glc-1P => dTDP-L-Rha (module M00793, complete in this genome):
(1) D-Glucose 1-phosphate <=> dTDP-glucose. dTTP + D-Glucose 1-phosphate <=> Diphosphate + dTDP-glucose (R02328, EC 2.7.7.24). Catalysed by glucose-1-phosphate thymidylyltransferase: rmlA (L197041).
(2) dTDP-glucose <=> dTDP-4-oxo-6-deoxy-D-glucose. dTDP-glucose <=> dTDP-4-oxo-6-deoxy-D-glucose + H2O (R06513, EC 4.2.1.46). Catalysed by dTDP-glucose 4,6-dehydratase: rmlB (L199221).
(3) dTDP-4-oxo-6-deoxy-D-glucose <=> dTDP-4-dehydro-beta-L-rhamnose (R06514, EC 5.1.3.13). Catalysed by dTDP-4-dehydrorhamnose 3,5-epimerase: cpsM (L198323).
(4) dTDP-4-dehydro-beta-L-rhamnose <=> dTDP-L-rhamnose. dTDP-L-rhamnose + NADP+ <=> dTDP-4-dehydro-beta-L-rhamnose + NADPH + H+ (R02777, EC 1.1.1.133). Catalysed by dTDP-4-dehydrorhamnose reductase: rmlC (L320).

Thiamine salvage pathway, HMP/HET => TMP (module M00899, complete in this genome):
(1) 5-(2-Hydroxyethyl)-4-methylthiazole <=> 4-Methyl-5-(2-phosphooxyethyl)thiazole. ATP + 5-(2-Hydroxyethyl)-4-methylthiazole <=> ADP + 4-Methyl-5-(2-phosphooxyethyl)thiazole (R04448, EC 2.7.1.50). Catalysed by hydroxyethylthiazole kinase: thiM (L94809).
(2) New starting compound: 4-Amino-5-hydroxymethyl-2-methylpyrimidine <=> 4-Amino-2-methyl-5-(phosphooxymethyl)pyrimidine. ATP + 4-Amino-5-hydroxymethyl-2-methylpyrimidine <=> ADP + 4-Amino-2-methyl-5-(phosphooxymethyl)pyrimidine (R03471, EC 2.7.1.49). Catalysed by hydroxymethylpyrimidine/phosphomethylpyrimidine kinase: thiD1 (L0200).
(3) 4-Amino-2-methyl-5-(phosphooxymethyl)pyrimidine <=> 4-Amino-5-hydroxymethyl-2-methylpyrimidine diphosphate. ATP + 4-Amino-2-methyl-5-(phosphooxymethyl)pyrimidine <=> ADP + 4-Amino-5-hydroxymethyl-2-methylpyrimidine diphosphate (R04509, EC 2.7.4.7). Catalysed by hydroxymethylpyrimidine/phosphomethylpyrimidine kinase: thiD1.
(4) 4-Amino-5-hydroxymethyl-2-methylpyrimidine diphosphate + 4-Methyl-5-(2-phosphooxyethyl)thiazole <=> Thiamin monophosphate. 4-Amino-5-hydroxymethyl-2-methylpyrimidine diphosphate + 4-Methyl-5-(2-phosphooxyethyl)thiazole <=> Diphosphate + Thiamin monophosphate (R03223, EC 2.5.1.3). Catalysed by thiamine-phosphate pyrophosphorylase: thiE (L0201).

Serine biosynthesis, glycerate-3P => serine (module M00020, complete in this genome):
(1) 3-Phospho-D-glycerate <=> 3-Phosphonooxypyruvate. 3-Phospho-D-glycerate + NAD+ <=> 3-Phosphonooxypyruvate + NADH + H+ (R01513, EC 1.1.1.95). Catalysed by D-3-phosphoglycerate dehydrogenase / 2-oxoglutarate reductase: serA (L0084).
(2) 3-Phosphonooxypyruvate <=> O-Phospho-L-serine. O-Phospho-L-serine + 2-Oxoglutarate <=> 3-Phosphonooxypyruvate + L-Glutamate (R04173, EC 2.6.1.52). Catalysed by phosphoserine aminotransferase: serC (L0083).
(3) O-Phospho-L-serine <=> L-Serine. O-Phospho-L-serine + H2O <=> L-Serine + Orthophosphate (R00582, EC 3.1.3.3). Catalysed by phosphoserine phosphatase: serB (L0085).

C10-C20 isoprenoid biosynthesis, bacteria (module M00364, complete in this genome):
(1) Dimethylallyl diphosphate + Isopentenyl diphosphate <=> Geranyl diphosphate. Dimethylallyl diphosphate + Isopentenyl diphosphate <=> Diphosphate + Geranyl diphosphate (R01658, EC 2.5.1.1). Catalysed by geranylgeranyl diphosphate synthase, type II: ispA (L80459).
(2) Geranyl diphosphate + Isopentenyl diphosphate <=> trans,trans-Farnesyl diphosphate. Geranyl diphosphate + Isopentenyl diphosphate <=> Diphosphate + trans,trans-Farnesyl diphosphate (R02003, EC 2.5.1.10). Catalysed by geranylgeranyl diphosphate synthase, type II: ispA.
(3) trans,trans-Farnesyl diphosphate + Isopentenyl diphosphate <=> Geranylgeranyl diphosphate. trans,trans-Farnesyl diphosphate + Isopentenyl diphosphate <=> Diphosphate + Geranylgeranyl diphosphate (R02061, EC 2.5.1.29). Catalysed by geranylgeranyl diphosphate synthase, type II: ispA.

Proline biosynthesis, glutamate => proline (module M00015, complete in this genome):
(1) L-Glutamate <=> L-Glutamyl 5-phosphate. ATP + L-Glutamate <=> ADP + L-Glutamyl 5-phosphate (R00239, EC 2.7.2.11). Catalysed by glutamate 5-kinase: proB (L0117).
(2) L-Glutamyl 5-phosphate <=> L-Glutamate 5-semialdehyde. L-Glutamate 5-semialdehyde + Orthophosphate + NADP+ <=> L-Glutamyl 5-phosphate + NADPH + H+ (R03313, EC 1.2.1.41). Catalysed by glutamate-5-semialdehyde dehydrogenase: proA (L0116).
(3) L-Glutamate 5-semialdehyde <=> (S)-1-Pyrroline-5-carboxylate. L-Glutamate 5-semialdehyde <=> (S)-1-Pyrroline-5-carboxylate + H2O (R03314). Non-enzymatic.
(4) (S)-1-Pyrroline-5-carboxylate <=> L-Proline. L-Proline + NADP+ <=> (S)-1-Pyrroline-5-carboxylate + NADPH + H+ (R01251, EC 1.5.1.2). Catalysed by pyrroline-5-carboxylate reductase: proC (L135991).

Arginine biosynthesis, ornithine => arginine (module M00844, complete in this genome):
(1) Carbamoyl phosphate + L-Ornithine <=> L-Citrulline. Carbamoyl phosphate + L-Ornithine <=> Orthophosphate + L-Citrulline (R01398, EC 2.1.3.3). Catalysed by ornithine carbamoyltransferase: argF (L0108), arcB (L0109).
(2) L-Citrulline + L-Aspartate <=> N-(L-Arginino)succinate. ATP + L-Citrulline + L-Aspartate <=> AMP + Diphosphate + N-(L-Arginino)succinate (R01954, EC 6.3.4.5). Catalysed by argininosuccinate synthase: argG (L126739).
(3) N-(L-Arginino)succinate <=> L-Arginine + Fumarate. N-(L-Arginino)succinate <=> Fumarate + L-Arginine (R01086, EC 4.3.2.1). Catalysed by argininosuccinate lyase: argH (L0114).

Cysteine biosynthesis, serine => cysteine (module M00021, complete in this genome):
(1) L-Serine <=> O-Acetyl-L-serine. L-Serine + Acetyl-CoA <=> O-Acetyl-L-serine + CoA (R00586, EC 2.3.1.30). Catalysed by serine O-acetyltransferase: cysE (L0087).
(2) O-Acetyl-L-serine + Hydrogen sulfide <=> L-Cysteine. O-Acetyl-L-serine + Hydrogen sulfide <=> L-Cysteine + Acetate (R00897, EC 2.5.1.47). Catalysed by cysteine synthase: cysM (L0088), cysK (L0089).

Phosphate acetyltransferase-acetate kinase pathway, acetyl-CoA => acetate (module M00579, complete in this genome):
(1) Acetyl-CoA <=> Acetyl phosphate. Acetyl-CoA + Orthophosphate <=> CoA + Acetyl phosphate (R00230, EC 2.3.1.8). Catalysed by phosphate acetyltransferase: pta (L107797).
(2) Acetyl phosphate <=> Acetate. ATP + Acetate <=> ADP + Acetyl phosphate (R00315, EC 2.7.2.1). Catalysed by acetate kinase: ackA2 (L0224), ackA1 (L73818).

Pentose phosphate pathway (Pentose phosphate cycle) (module M00004, partly present):
(1) beta-D-Glucose 6-phosphate <=> D-Glucono-1,5-lactone 6-phosphate. Reaction R02736 (zwf), as in step 1 of module M00006. Alternatively: Reaction R10907 (zwf), as in step 1 of module M00006.
(2) D-Glucono-1,5-lactone 6-phosphate <=> 6-Phospho-D-gluconate. Reaction R02035 (ywcC), as in step 2 of module M00006.
(3) 6-Phospho-D-gluconate <=> D-Ribulose 5-phosphate. Reaction R01528 (gnd, gntZ), as in step 3 of module M00006. Alternatively: Reaction R10221 (gnd, gntZ), as in step 3 of module M00006.
(4) D-Ribulose 5-phosphate <=> D-Xylulose 5-phosphate (R01529, EC 5.1.3.1). Catalysed by ribulose-phosphate 3-epimerase: rpe (L0047).
(5) From the product of step 3: D-Ribulose 5-phosphate <=> D-Ribose 5-phosphate. D-Ribose 5-phosphate <=> D-Ribulose 5-phosphate (R01056, EC 5.3.1.6). Catalysed by ribose 5-phosphate isomerase A: rpiA (L0045).
(6) D-Ribose 5-phosphate + D-Xylulose 5-phosphate <=> Sedoheptulose 7-phosphate + D-Glyceraldehyde 3-phosphate. Sedoheptulose 7-phosphate + D-Glyceraldehyde 3-phosphate <=> D-Ribose 5-phosphate + D-Xylulose 5-phosphate (R01641, EC 2.2.1.1). Catalysed by transketolase: tkt (L0043).
(7) Sedoheptulose 7-phosphate + D-Glyceraldehyde 3-phosphate <=> D-Erythrose 4-phosphate + D-Fructose 6-phosphate. Reaction R08575. No gene is listed for this step.
(8) D-Erythrose 4-phosphate + D-Xylulose 5-phosphate <=> D-Fructose 6-phosphate + D-Glyceraldehyde 3-phosphate. D-Fructose 6-phosphate + D-Glyceraldehyde 3-phosphate <=> D-Erythrose 4-phosphate + D-Xylulose 5-phosphate (R01067, EC 2.2.1.1). Catalysed by transketolase: tkt.
(9) D-Fructose 6-phosphate <=> alpha-D-Glucose 6-phosphate. Reaction R13199 (pgiA), as in step 2 of module M00001.
(10) alpha-D-Glucose 6-phosphate <=> beta-D-Glucose 6-phosphate (R02739, EC 5.3.1.9). Catalysed by glucose-6-phosphate isomerase: pgiA.

Reductive pentose phosphate cycle (Calvin cycle) (module M00165, partly present):
(1) CO2 + D-Ribulose 1,5-bisphosphate <=> 3-Phospho-D-glycerate. Reaction R00024. No gene is listed for this step.
(2) 3-Phospho-D-glycerate <=> 3-Phospho-D-glyceroyl phosphate. Reaction R01512 (pgk), as in step 7 of module M00001.
(3) 3-Phospho-D-glyceroyl phosphate <=> D-Glyceraldehyde 3-phosphate. Reaction R01061 (gapA, gapB), as in step 6 of module M00001.
(4) D-Glyceraldehyde 3-phosphate <=> Glycerone phosphate. Reaction R01015 (tpiA), as in step 5 of module M00001.
(5) D-Glyceraldehyde 3-phosphate + Glycerone phosphate <=> D-Fructose 1,6-bisphosphate. Reaction R01068 (fbaA), as in step 4 of module M00001.
(6) D-Fructose 1,6-bisphosphate <=> D-Fructose 6-phosphate. D-Fructose 1,6-bisphosphate + H2O <=> D-Fructose 6-phosphate + Orthophosphate (R00762, EC 3.1.3.11). Catalysed by fructose-1,6-bisphosphatase III: fbp (L54021).
(7) D-Fructose 6-phosphate + D-Glyceraldehyde 3-phosphate <=> D-Erythrose 4-phosphate + D-Xylulose 5-phosphate. Reaction R01067 (tkt), as in step 8 of module M00004.
(8) D-Erythrose 4-phosphate + Glycerone phosphate <=> Sedoheptulose 1,7-bisphosphate. Sedoheptulose 1,7-bisphosphate <=> Glycerone phosphate + D-Erythrose 4-phosphate (R01829, EC 4.1.2.13). Catalysed by fructose-bisphosphate aldolase, class II: fbaA.
(9) From the product of step 7: D-Erythrose 4-phosphate + D-Fructose 6-phosphate <=> Sedoheptulose 7-phosphate + D-Glyceraldehyde 3-phosphate. Reaction R08575. No gene is listed for this step.
(10) From the product of step 8: Sedoheptulose 1,7-bisphosphate <=> Sedoheptulose 7-phosphate. Reaction R01845. No gene is listed for this step.
(11) Sedoheptulose 7-phosphate + D-Glyceraldehyde 3-phosphate <=> D-Ribose 5-phosphate + D-Xylulose 5-phosphate. Reaction R01641 (tkt), as in step 6 of module M00004.
(12) D-Ribose 5-phosphate <=> D-Ribulose 5-phosphate. Reaction R01056 (rpiA), as in step 5 of module M00004.
(13) From the product of step 11: D-Xylulose 5-phosphate <=> D-Ribulose 5-phosphate. Reaction R01529 (rpe), as in step 4 of module M00004.
(14) D-Ribulose 5-phosphate <=> D-Ribulose 1,5-bisphosphate. Reaction R01523. No gene is listed for this step.

Menaquinone biosynthesis, chorismate (+ polyprenyl-PP) => menaquinol (module M00116, partly present):
(1) Chorismate <=> Isochorismate (R01717, EC 5.4.4.2). Catalysed by menaquinone-specific isochorismate synthase: menF (L0168).
(2) Isochorismate <=> 2-Succinyl-5-enolpyruvyl-6-hydroxy-3-cyclohexene-1-carboxylate. Isochorismate + 2-Oxoglutarate <=> 2-Succinyl-5-enolpyruvyl-6-hydroxy-3-cyclohexene-1-carboxylate + CO2 (R08165, EC 2.2.1.9). Catalysed by 2-succinyl-5-enolpyruvyl-6-hydroxy-3-cyclohexene-1-carboxylate synthase: menD (L0169).
(3) 2-Succinyl-5-enolpyruvyl-6-hydroxy-3-cyclohexene-1-carboxylate <=> (1R,6R)-6-Hydroxy-2-succinylcyclohexa-2,4-diene-1-carboxylate. 2-Succinyl-5-enolpyruvyl-6-hydroxy-3-cyclohexene-1-carboxylate <=> (1R,6R)-6-Hydroxy-2-succinylcyclohexa-2,4-diene-1-carboxylate + Pyruvate (R08166, EC 4.2.99.20). Catalysed by 2-succinyl-6-hydroxy-2,4-cyclohexadiene-1-carboxylate synthase: menX (L0170).
(4) (1R,6R)-6-Hydroxy-2-succinylcyclohexa-2,4-diene-1-carboxylate <=> 2-Succinylbenzoate. 2-Succinylbenzoate + H2O <=> (1R,6R)-6-Hydroxy-2-succinylcyclohexa-2,4-diene-1-carboxylate (R04031, EC 4.2.1.113). Catalysed by o-succinylbenzoate synthase: yhdB (L131805).
(5) 2-Succinylbenzoate <=> 2-Succinylbenzoyl-CoA. ATP + 2-Succinylbenzoate + CoA <=> AMP + Diphosphate + 2-Succinylbenzoyl-CoA (R04030, EC 6.2.1.26). Catalysed by o-succinylbenzoate---CoA ligase: menE (L0172).
(6) 2-Succinylbenzoyl-CoA <=> 1,4-Dihydroxy-2-naphthoyl-CoA. 2-Succinylbenzoyl-CoA <=> 1,4-Dihydroxy-2-naphthoyl-CoA + H2O (R07263, EC 4.1.3.36). Catalysed by naphthoate synthase: menB (L0171).
(7) 1,4-Dihydroxy-2-naphthoyl-CoA <=> 1,4-Dihydroxy-2-naphthoate. 1,4-Dihydroxy-2-naphthoyl-CoA + H2O <=> 1,4-Dihydroxy-2-naphthoate + CoA (R07262, EC 3.1.2.28). Catalysed by 1,4-dihydroxy-2-naphthoyl-CoA hydrolase: yhdA (L131392).
(8) 1,4-Dihydroxy-2-naphthoate + all-trans-Polyprenyl diphosphate <=> Demethylmenaquinol. all-trans-Polyprenyl diphosphate + 1,4-Dihydroxy-2-naphthoate <=> Demethylmenaquinol + Diphosphate + CO2 (R10757, EC 2.5.1.74). Catalysed by 1,4-dihydroxy-2-naphthoate polyprenyltransferase: ybiG (L187450).
(9) Demethylmenaquinol <=> Menaquinol. Reaction R09736. No gene is listed for this step.

Lysine biosynthesis, acetyl-DAP pathway, aspartate => lysine (module M00525, partly present):
(1) L-Aspartate <=> 4-Phospho-L-aspartate. Reaction R00480 (thrA), as in step 1 of module M00017.
(2) 4-Phospho-L-aspartate <=> L-Aspartate 4-semialdehyde. Reaction R02291 (asd), as in step 2 of module M00017.
(3) L-Aspartate 4-semialdehyde <=> (2S,4S)-4-Hydroxy-2,3,4,5-tetrahydrodipicolinate. L-Aspartate 4-semialdehyde + Pyruvate <=> (2S,4S)-4-Hydroxy-2,3,4,5-tetrahydrodipicolinate + H2O (R10147, EC 4.3.3.7). Catalysed by 4-hydroxy-tetrahydrodipicolinate synthase: dapA (L0093).
(4) (2S,4S)-4-Hydroxy-2,3,4,5-tetrahydrodipicolinate <=> 2,3,4,5-Tetrahydrodipicolinate. 2,3,4,5-Tetrahydrodipicolinate + NAD+ + H2O <=> (2S,4S)-4-Hydroxy-2,3,4,5-tetrahydrodipicolinate + NADH + H+ (R04198, EC 1.17.1.8). Catalysed by 4-hydroxy-tetrahydrodipicolinate reductase: dapB (L0094). Alternatively: 2,3,4,5-Tetrahydrodipicolinate + NADP+ + H2O <=> (2S,4S)-4-Hydroxy-2,3,4,5-tetrahydrodipicolinate + NADPH + H+ (R04199, EC 1.17.1.8). Catalysed by 4-hydroxy-tetrahydrodipicolinate reductase: dapB.
(5) 2,3,4,5-Tetrahydrodipicolinate <=> N-Acetyl-L-2-amino-6-oxopimelate. Reaction R04364. No gene is listed for this step.
(6) N-Acetyl-L-2-amino-6-oxopimelate <=> N6-Acetyl-LL-2,6-diaminoheptanedioate. N6-Acetyl-LL-2,6-diaminoheptanedioate + 2-Oxoglutarate <=> N-Acetyl-L-2-amino-6-oxopimelate + L-Glutamate (R04467, EC 2.6.1.-). Catalysed by aminotransferase: araT (L56488).
(7) N6-Acetyl-LL-2,6-diaminoheptanedioate <=> LL-2,6-Diaminoheptanedioate. N6-Acetyl-LL-2,6-diaminoheptanedioate + H2O <=> Acetate + LL-2,6-Diaminoheptanedioate (R02733, EC 3.5.1.47). Catalysed by N-acetyldiaminopimelate deacetylase: yciA (L80177).
(8) LL-2,6-Diaminoheptanedioate <=> meso-2,6-Diaminoheptanedioate. Reaction R02735. No gene is listed for this step.
(9) meso-2,6-Diaminoheptanedioate <=> L-Lysine. meso-2,6-Diaminoheptanedioate <=> L-Lysine + CO2 (R00451, EC 4.1.1.20). Catalysed by diaminopimelate decarboxylase: lysA (L0121).

Lysine biosynthesis, succinyl-DAP pathway, aspartate => lysine (module M00016, partly present):
(1) L-Aspartate <=> 4-Phospho-L-aspartate. Reaction R00480 (thrA), as in step 1 of module M00017.
(2) 4-Phospho-L-aspartate <=> L-Aspartate 4-semialdehyde. Reaction R02291 (asd), as in step 2 of module M00017.
